Fructose and mannose metabolism - Faecalibacterium duncaniae JCM 31915
KEGG pathway fdu00051
Organism: Faecalibacterium duncaniae JCM 31915 (Prokaryotes > Bacteria > Clostridia > Faecalibacterium)
Genes are placed on KEGG's reference pathway by orthology. The organism may not use every step.
Class: Metabolism > Carbohydrate metabolism

## Reactions
D-Fructose => D-Fructose 6-phosphate. ATP + D-Fructose <=> ADP + D-Fructose 6-phosphate (R00760, EC 2.7.1.4). Catalysed by fructokinase: GXM22_12945, GXM22_14720.
D-Fructose 6-phosphate => D-Fructose 1,6-bisphosphate. ATP + D-Fructose 6-phosphate <=> ADP + D-Fructose 1,6-bisphosphate (R00756, EC 2.7.1.11). Catalysed by 6-phosphofructokinase 1: pfkA (GXM22_07730); ATP-dependent phosphofructokinase / diphosphate-dependent phosphofructokinase: GXM22_08190, GXM22_08195, GXM22_03015.
D-Fructose 1,6-bisphosphate => D-Fructose 6-phosphate. D-Fructose 1,6-bisphosphate + H2O <=> D-Fructose 6-phosphate + Orthophosphate (R00762, EC 3.1.3.11). Catalysed by fructose-1,6-bisphosphatase III: GXM22_09295.
D-Fructose 6-phosphate <=> D-Fructose 1,6-bisphosphate. Diphosphate + D-Fructose 6-phosphate <=> Orthophosphate + D-Fructose 1,6-bisphosphate (R00764, EC 2.7.1.90). Catalysed by ATP-dependent phosphofructokinase / diphosphate-dependent phosphofructokinase: GXM22_08190, GXM22_08195, GXM22_03015.
D-Fructose 1,6-bisphosphate <=> D-Glyceraldehyde 3-phosphate. D-Fructose 1,6-bisphosphate <=> Glycerone phosphate + D-Glyceraldehyde 3-phosphate (R01068, EC 4.1.2.13). Catalysed by fructose-bisphosphate aldolase, class II: fba (GXM22_12925).
D-Glyceraldehyde 3-phosphate <=> Glycerone phosphate (R01015, EC 5.3.1.1). Catalysed by triosephosphate isomerase (TIM): GXM22_10830.
D-Fructose 1-phosphate <=> Glycerone phosphate + D-Glyceraldehyde (R02568, EC 4.1.2.13). Catalysed by fructose-bisphosphate aldolase, class II: fba.
D-Fructose 1-phosphate => D-Fructose 1,6-bisphosphate. ATP + D-Fructose 1-phosphate <=> ADP + D-Fructose 1,6-bisphosphate (R13203, EC 2.7.1.56). Catalysed by 1-phosphofructokinase: pfkB (GXM22_09805).
D-Fructose => D-Fructose 1-phosphate. Protein N(pi)-phospho-L-histidine + D-Fructose <=> Protein histidine + D-Fructose 1-phosphate (R03232, EC 2.7.1.202). Catalysed by fructose PTS system EIIBC or EIIC component: GXM22_09810.
D-Mannose => D-Mannose 6-phosphate. Protein N(pi)-phospho-L-histidine + D-Mannose <=> Protein histidine + D-Mannose 6-phosphate (R02630, EC 2.7.1.191). Catalysed by mannose PTS system EIIA component: GXM22_01370, GXM22_04190; mannose PTS system EIIC component: GXM22_01345, GXM22_04180.
D-Allose 6-phosphate <=> D-Allulose 6-phosphate (R09030, EC 5.3.1.6). Catalysed by ribose 5-phosphate isomerase B: rpiB (GXM22_11450).
